Organism: Bos taurus
Category: Metabolic
Propagated by homology from PW040882

## Summary
A triglyceride (TG, triacylglycerol, TAG, or triacylglyceride) is an ester derived from glycerol and three fatty acids. Triglycerides are the main constituents of body fat in humans and other animals, as well as vegetable fat. They are also present in the blood to enable the bidirectional transference of adipose fat and blood glucose from the liver, and are a major component of human skin oils (Wikipedia). De novo biosynthesis of triglycerides is also known as the phosphatidic acid pathway, and it is mainly associated with the liver and adipose tissue. All membrane-localized enzymes are coloured dark green in the image. First, dihydroxyacetone phosphate (or glycerone phosphate) from glycolysis is used by the cytosolic enzyme glycerol-3-phosphate dehydrogenase [NAD(+)] to synthesize sn-glycerol 3-phosphate. Second, the mitochondrial outer membrane enzyme glycerol-3-phosphate acyltransferase esterifies an acyl-group to the sn-1 position of sn-glycerol 3-phosphate to form 1-acyl-sn-glycerol 3-phosphate (lysophosphatidic acid or LPA). The next three steps are localized to the endoplasmic reticulum membrane. The enzyme 1-acyl-sn-glycerol-3-phosphate acyltransferase converts LPA into phosphatidic acid (1,2-diacyl-sn-glycerol 3-phosphate) by esterifying an acyl-group to the sn-2 position of the glycerol backbone. Next, magnesium-dependent phosphatidate phosphatase catalyzes the conversion of phosphatidic acid into diacylglycerol. Last, the enzyme diacylglycerol O-acyltransferase synthesizes triacylglycerol from diacylglycerol and a fatty acyl-CoA.

## Proteins
Glycerol-3-phosphate dehydrogenase [NAD(+)], cytoplasmic (GPD1, Q5EA88); Dihydroxyacetone phosphate acyltransferase (GNPAT, A4IF87); Lipin 1 (LPIN1, E1BPE8); Diacylglycerol O-acyltransferase 1 (DGAT1, Q8MK44); 1-acyl-sn-glycerol-3-phosphate acyltransferase alpha (AGPAT1, Q95JH2)

## Metabolites
Coenzyme A; DG(i-20:0/15:0/0:0); Dihydroxyacetone phosphate; Glycerol 3-phosphate; Hydrogen Ion; Isoeicosanoyl-CoA; Isononadecanoyl-CoA; LPA(i-20:0/0:0); NAD; NADH; PA(i-20:0/15:0); Pentadecanoyl-CoA; Phosphate; TG(i-20:0/15:0/i-19:0); Water

## Reactions
1. NADH + Dihydroxyacetone phosphate + Hydrogen Ion => NAD + Glycerol 3-phosphate; catalysed by Glycerol-3-phosphate dehydrogenase [NAD(+)], cytoplasmic (GPD1)
2. Isoeicosanoyl-CoA + Glycerol 3-phosphate => Coenzyme A + LPA(i-20:0/0:0); catalysed by Dihydroxyacetone phosphate acyltransferase (GNPAT)
3. Transport: LPA(i-20:0/0:0) [Mitochondrial Outer Membrane] => LPA(i-20:0/0:0) [Endoplasmic Reticulum Membrane]
4. LPA(i-20:0/0:0) + Pentadecanoyl-CoA => Coenzyme A + PA(i-20:0/15:0); catalysed by 1-acyl-sn-glycerol-3-phosphate acyltransferase alpha (AGPAT1)
5. Water + PA(i-20:0/15:0) => DG(i-20:0/15:0/0:0) + Phosphate; catalysed by Lipin 1 (LPIN1)
6. DG(i-20:0/15:0/0:0) + Isononadecanoyl-CoA => Coenzyme A + TG(i-20:0/15:0/i-19:0); catalysed by Diacylglycerol O-acyltransferase 1 (DGAT1)

## Linked pathways
Glycolysis via Dihydroxyacetone phosphate

## References
PMID 8944226

Pathway: De Novo Triacylglycerol Biosynthesis TG(i-20:0/15:0/i-19:0) (SMP0111087, PW112130)